sucrose degradation VII (sucrose 3-dehydrogenase) in Enterococcus faecalis
Subsystem of KB1 (AGStecher/OMM12-Resource), a genome-scale metabolic model of Enterococcus faecalis. It holds 3 reactions and 1 gene.

reaction | equation | compartment | EC | gene rule | PMID
ATP:D-fructose 6-phosphotransferase | ATP + D-Fructose → H+ + ADP + D-fructose-6-phosphate | cytosol | 2.7.1.4 | QQR11911_1 | -
ATP:D-fructose 6-phosphotransferase | ATP + D-Fructose → H+ + ADP + 6-O-phosphonato-beta-D-fructofuranose | cytosol | 2.7.1.4 | QQR11911_1 | -
ATP:D-fructose 6-phosphotransferase | ATP + FRUCTOSE → H+ + ADP + 6-O-phosphonato-beta-D-fructofuranose | cytosol | 2.7.1.4 | QQR11911_1 | -